One subsystem of AGORA2 Blautia nov ERR2221269, a genome-scale metabolic model of Blautia nov ERR2221269, version 2.01: 23 reactions and 21 genes.

reaction | equation | compartment | EC | gene rule | PMID
Carbamoyl-Phosphate Synthase (Glutamine-Hydrolysing) | 2 ATP + L-glutamine + Water + Bicarbonate => 2 ADP + Carbamoyl phosphate + L-glutamate + 2 proton + hydrogenphosphate | cytosol | 6.3.5.5 | ERR2221269.contigs.RAST.CDS.95 and ERR2221269.contigs.RAST.CDS.94 | -
aspartate carbamoyltransferase | L-aspartate + Carbamoyl phosphate => N-Carbamoyl-L-aspartate + proton + hydrogenphosphate | cytosol | 2.1.3.2 | (ERR2221269.contigs.RAST.CDS.2556 or ERR2221269.contigs.RAST.CDS.3583) or (ERR2221269.contigs.RAST.CDS.2557 or ERR2221269.contigs.RAST.CDS.3582) | -
Dihydroorotase | (S)-dihydroorotate + Water <=> N-Carbamoyl-L-aspartate + proton | cytosol | 3.5.2.3 | ERR2221269.contigs.RAST.CDS.962 | -
CTP Synthase (Glutamine) | ATP + L-glutamine + Water + UTP => ADP + CTP + L-glutamate + 2 proton + hydrogenphosphate | cytosol | 6.3.4.2 | ERR2221269.contigs.RAST.CDS.715 | -
dihydoorotic acid dehydrogenase (quinone8) | (S)-dihydroorotate + Ubiquinone-8 => Orotate + Ubiquinol-8 | cytosol | 1.3.5.2 | ERR2221269.contigs.RAST.CDS.959 and ERR2221269.contigs.RAST.CDS.960 | -
Orotidine-5-phosphate pyrophosphate phosphoribosyltransferase | Orotate + 5-Phospho-alpha-D-ribose 1-diphosphate => Orotidine 5-phosphate + Diphosphate | cytosol | 2.4.2.10 | ERR2221269.contigs.RAST.CDS.958 | -
Orotidine-5-Phosphate Decarboxylase | proton + Orotidine 5-phosphate => Carbon dioxide + UMP | cytosol | 4.1.1.23 | ERR2221269.contigs.RAST.CDS.961 | -
dihydroorotic acid (menaquinone-8) | (S)-dihydroorotate + Menaquinone 8 => Menaquinol 8 + Orotate | cytosol | 1.3.5.2 | ERR2221269.contigs.RAST.CDS.960 and ERR2221269.contigs.RAST.CDS.959 | -
Uridine Kinase (ATP:Uridine) | ATP + Uridine => ADP + proton + UMP | cytosol | 2.7.1.213, 2.7.1.48 | ERR2221269.contigs.RAST.CDS.2618 or ERR2221269.contigs.RAST.CDS.2559 | -
cytidine kinase (dCTP:Cytidine) | Cytidine + dCTP => CMP + dCDP + proton | cytosol | 2.7.1.48 | ERR2221269.contigs.RAST.CDS.2618 | -
cytidine kinase (dUTP:Cytidine) | Cytidine + dUTP => CMP + dUDP + proton | cytosol | 2.7.1.48 | ERR2221269.contigs.RAST.CDS.2618 | -
cytidine kinase (dATP:Cytidine) | Cytidine + dATP => CMP + dADP + proton | cytosol | 2.7.1.48 | ERR2221269.contigs.RAST.CDS.2618 | -
cytidine kinase (dGTP:Cytidine) | Cytidine + dGTP => CMP + dGDP + proton | cytosol | 2.7.1.48 | ERR2221269.contigs.RAST.CDS.2618 | -
cytidine kinase (dTTP:Cytidine) | Cytidine + dTTP => CMP + dTDP + proton | cytosol | 2.7.1.48 | ERR2221269.contigs.RAST.CDS.2618 | -
uridine kinase (GTP:Uridine) | GTP + Uridine => GDP + proton + UMP | cytosol | 2.7.1.48 | ERR2221269.contigs.RAST.CDS.2618 or ERR2221269.contigs.RAST.CDS.2559 | -
uridine kinase (ITP:Uridine) | ITP(3-) + Uridine => proton + IDP(3-) + UMP | cytosol | 2.7.1.48 | ERR2221269.contigs.RAST.CDS.2618 or ERR2221269.contigs.RAST.CDS.2559 | -
uridine kinase (UTP:Uridine) | Uridine + UTP => proton + UDP + UMP | cytosol | 2.7.1.48 | ERR2221269.contigs.RAST.CDS.2618 | -
uridine kinase (dCTP:Uridine) | dCTP + Uridine => dCDP + proton + UMP | cytosol | 2.7.1.48 | ERR2221269.contigs.RAST.CDS.2618 | -
uridine kinase (dUTP:Uridine) | dUTP + Uridine => dUDP + proton + UMP | cytosol | 2.7.1.48 | ERR2221269.contigs.RAST.CDS.2618 | -
uridine kinase (dATP:Uridine) | dATP + Uridine => dADP + proton + UMP | cytosol | 2.7.1.48 | ERR2221269.contigs.RAST.CDS.2618 | -
uridine kinase (dGTP:Uridine) | dGTP + Uridine => dGDP + proton + UMP | cytosol | 2.7.1.48 | ERR2221269.contigs.RAST.CDS.2618 | -
uridine kinase (dTTP:Uridine) | dTTP + Uridine => dTDP + proton + UMP | cytosol | 2.7.1.48 | ERR2221269.contigs.RAST.CDS.2618 | -
yUMP synthetase | alpha-D-Ribose 5-phosphate + uracil <=> Water + Pseudouridine 5-phosphate | cytosol | 4.2.1.70 | (ERR2221269.contigs.RAST.CDS.438 and ERR2221269.contigs.RAST.CDS.2538) or unknown genes and (ERR2221269.contigs.RAST.CDS.3100 or ERR2221269.contigs.RAST.CDS.802 or ERR2221269.contigs.RAST.CDS.1435) and ERR2221269.contigs.RAST.CDS.3410 and ERR2221269.contigs.RAST.CDS.524) | -

Genes: ERR2221269.contigs.RAST.CDS.2556, ERR2221269.contigs.RAST.CDS.3583, ERR2221269.contigs.RAST.CDS.2557, ERR2221269.contigs.RAST.CDS.3582, ERR2221269.contigs.RAST.CDS.95, ERR2221269.contigs.RAST.CDS.94, ERR2221269.contigs.RAST.CDS.715, ERR2221269.contigs.RAST.CDS.959, ERR2221269.contigs.RAST.CDS.960, ERR2221269.contigs.RAST.CDS.962, ERR2221269.contigs.RAST.CDS.961, ERR2221269.contigs.RAST.CDS.958, ERR2221269.contigs.RAST.CDS.2618, ERR2221269.contigs.RAST.CDS.2559, ERR2221269.contigs.RAST.CDS.438, ERR2221269.contigs.RAST.CDS.2538, ERR2221269.contigs.RAST.CDS.3100, ERR2221269.contigs.RAST.CDS.802, ERR2221269.contigs.RAST.CDS.1435, ERR2221269.contigs.RAST.CDS.3410, ERR2221269.contigs.RAST.CDS.524

Subsystem: Pyrimidine synthesis